One subsystem of Magnetospirillum_magneticum_AMB (FreilichLab/Supplementary_methanogenesis), a genome-scale metabolic model of Paramagnetospirillum magneticum: 6 reactions and 2 genes.
The model file names no subsystems; reactions are grouped by the subsystem or pathway that their identifiers have in BiGG, VMH, KEGG or MetaCyc, so a group may be only a fragment of its pathway.

- 3-Methylsalicylaldehyde + H2O + NAD <=> NADH + 3-Methylsalicylate + 2 H+ in the cytosol_0. rxn04723 (EC 1.2.1.-), encoded by fig_6666666_883286_peg_632.
- 2-Naphthaldehyde + H2O + NAD <=> NADH + 2 H+ + 2-Naphthoic acid in the cytosol_0. rxn04737 (EC 1.2.1.-), encoded by fig_6666666_883286_peg_632.
- H2O + NAD + Salicylaldehyde <=> SALC + NADH + 2 H+ in the cytosol_0. salicylaldehyde:NAD+ oxidoreductase (EC 1.2.1.-, 1.2.1.65), encoded by fig_6666666_883286_peg_632.
- 4-Hydroxymethylsalicylaldehyde + H2O + NAD <=> NADH + 2 H+ + 4-Hydroxymethylsalicylate in the cytosol_0. rxn04744 (EC 1.2.1.-), encoded by fig_6666666_883286_peg_632.
- Pyruvate + Salicylaldehyde <=> trans-O-Hydroxybenzylidenepyruvate + H2O in the cytosol_0. 3E 4 2 hydroxyphenyl 2 oxobut 3 enoate hydro lyase (EC 4.1.2.45, 4.2.1.-), encoded by fig_6666666_883286_peg_3900.
- H2O + 1-Naphthaldehyde + NAD <=> NADH + 2 H+ + 1-Naphthoic acid in the cytosol_0. rxn04727 (EC 1.2.1.-), encoded by fig_6666666_883286_peg_632.

Subsystem: Naphthalene degradation